Pyruvate metabolism in Homo sapiens
Subsystem of ecModel_batch (SysBioChalmers/EnzymeConstrained_humanModels), a genome-scale metabolic model of Homo sapiens. It holds 84 reactions and 32 genes.

1. (arm)
   acetaldehyde + H2O + NAD+ => pmet_HMR_1568  (cytosol)
   Genes: ALDH3B1 or ALDH3A1 or ALDH1A3

2. (No1)
   6.132e-06 prot_P43353 [extracellular] + pmet_HMR_1568 [cytosol] => acetate [cytosol] + 2 H+ [cytosol] + NADH [cytosol]
   Genes: ALDH3B1

3. (No2)
   6.132e-06 prot_P30838 [extracellular] + pmet_HMR_1568 [cytosol] => acetate [cytosol] + 2 H+ [cytosol] + NADH [cytosol]
   Genes: ALDH3A1

4. (No3)
   6.132e-06 prot_P47895 [extracellular] + pmet_HMR_1568 [cytosol] => acetate [cytosol] + 2 H+ [cytosol] + NADH [cytosol]
   Genes: ALDH1A3

5. (arm)
   malate + NAD+ => pmet_HMR_4087  (mitochondria)
   Genes: ME2 or ME3

6. (No1)
   pmet_HMR_4087 [mitochondria] + 5.0505e-06 prot_P23368 [extracellular] => CO2 [mitochondria] + NADH [mitochondria] + pyruvate [mitochondria]
   Genes: ME2

7. (No1)
   ATP [mitochondria] + HCO3- [mitochondria] + pyruvate [mitochondria] + 0.00099206 prot_P11498 [extracellular] => ADP [mitochondria] + H+ [mitochondria] + OAA [mitochondria] + Pi [mitochondria]
   Genes: PC

8. (No1)
   GTP [mitochondria] + OAA [mitochondria] + 5.144e-06 prot_Q16822 [extracellular] => CO2 [mitochondria] + GDP [mitochondria] + PEP [mitochondria]
   Genes: PCK2

9. (arm)
   H+ + NADH + pyruvate => pmet_HMR_4280  (mitochondria)
   Genes: LDHB or LDHA or UEVLD

10. (No1)
   1.0046e-06 prot_P07195 [extracellular] + pmet_HMR_4280 [mitochondria] => L-lactate [mitochondria] + NAD+ [mitochondria]
   Genes: LDHB

11. (reversible) (arm)
   L-lactate + NAD+ => pmet_HMR_4280_REV  (mitochondria)
   Genes: LDHB or LDHA or UEVLD

12. (reversible) (No1)
   4.6296e-06 prot_P07195 [extracellular] + pmet_HMR_4280_REV [mitochondria] => H+ [mitochondria] + NADH [mitochondria] + pyruvate [mitochondria]
   Genes: LDHB

13. (reversible) (No2)
   4.6296e-06 prot_P00338 [extracellular] + pmet_HMR_4280_REV [mitochondria] => H+ [mitochondria] + NADH [mitochondria] + pyruvate [mitochondria]
   Genes: LDHA

14. (reversible) (No3)
   4.6296e-06 prot_Q8IX04 [extracellular] + pmet_HMR_4280_REV [mitochondria] => H+ [mitochondria] + NADH [mitochondria] + pyruvate [mitochondria]
   Genes: UEVLD

15. (No2)
   1.0046e-06 prot_P00338 [extracellular] + pmet_HMR_4280 [mitochondria] => L-lactate [mitochondria] + NAD+ [mitochondria]
   Genes: LDHA

16. (No3)
   1.0046e-06 prot_Q8IX04 [extracellular] + pmet_HMR_4280 [mitochondria] => L-lactate [mitochondria] + NAD+ [mitochondria]
   Genes: UEVLD

17. (No2)
   pmet_HMR_4087 [mitochondria] + 5.4466e-06 prot_Q16798 [extracellular] => CO2 [mitochondria] + NADH [mitochondria] + pyruvate [mitochondria]
   Genes: ME3

18. (arm)
   malate + NADP+ => pmet_HMR_4089  (cytosol)
   Genes: RWDD2A or ME1

19. (No1)
   pmet_HMR_4089 [cytosol] + 2.0455e-06 prot_Q9UIY3 [extracellular] => CO2 [cytosol] + NADPH [cytosol] + pyruvate [cytosol]
   Genes: RWDD2A

20. (No2)
   pmet_HMR_4089 [cytosol] + 2.0455e-06 prot_P48163 [extracellular] => CO2 [cytosol] + NADPH [cytosol] + pyruvate [cytosol]
   Genes: ME1

21. (arm)
   malate + NADP+ => pmet_HMR_4091  (mitochondria)
   Genes: ME2 or ME3

22. (No1)
   5.0505e-06 prot_P23368 [extracellular] + pmet_HMR_4091 [mitochondria] => CO2 [mitochondria] + NADPH [mitochondria] + pyruvate [mitochondria]
   Genes: ME2

23. (No2)
   2.0455e-06 prot_Q16798 [extracellular] + pmet_HMR_4091 [mitochondria] => CO2 [mitochondria] + NADPH [mitochondria] + pyruvate [mitochondria]
   Genes: ME3

24. (No1)
   CDP [cytosol] + H+ [cytosol] + PEP [cytosol] + 2.3501e-07 prot_P14618 [extracellular] => CTP [cytosol] + pyruvate [cytosol]
   Genes: PKM

25. (No1)
   acetone [cytosol] + H+ [cytosol] + NADPH [cytosol] + O2 [cytosol] + 1.177e-05 prot_P05181 [extracellular] => H2O [cytosol] + hydroxyacetone [cytosol] + NADP+ [cytosol]
   Genes: CYP2E1

26. (No1)
   H+ [cytosol] + hydroxyacetone [cytosol] + NADPH [cytosol] + O2 [cytosol] + 1.177e-05 prot_P05181 [extracellular] => 2 H2O [cytosol] + methylglyoxal [cytosol] + NADP+ [cytosol]
   Genes: CYP2E1

27. (arm)
   GSH + methylglyoxal => pmet_HMR_3853  (cytosol)
   Genes: GLO1 or GLOD4

28. (No1)
   pmet_HMR_3853 [cytosol] + 2.4582e-07 prot_Q04760 [extracellular] => (R)-S-lactoylglutathione [cytosol]
   Genes: GLO1

29. (arm)
   (R)-S-lactoylglutathione + H2O => pmet_HMR_3857  (cytosol)
   Genes: HAGH or HAGHL

30. (No1)
   pmet_HMR_3857 [cytosol] + 1.5964e-07 prot_Q16775 [extracellular] => D-lactate [cytosol] + GSH [cytosol] + H+ [cytosol]
   Genes: HAGH

31. (R)-Lactate:Ferricytochrome-C 2-Oxidoreductase, EC 1.1.2.4
   D-lactate [cytosol] + 2 ferricytochrome C [mitochondria] => 2 ferrocytochrome C [mitochondria] + 2 H+ [cytosol] + pyruvate [cytosol]
   Genes: CYB5D1

32. (reversible) (No1)
   D-lactaldehyde [cytosol] + GSH [cytosol] + NAD+ [cytosol] + 1.5288e-07 prot_P11766 [extracellular] => (R)-S-lactoylglutathione [cytosol] + H+ [cytosol] + NADH [cytosol]
   Genes: ADH5

33. (No1)
   (R)-S-lactoylglutathione [cytosol] + H+ [cytosol] + NADH [cytosol] + 5.4466e-07 prot_P11766 [extracellular] => D-lactaldehyde [cytosol] + GSH [cytosol] + NAD+ [cytosol]
   Genes: ADH5

34. (arm)
   D-lactaldehyde + H2O + NAD+ => pmet_HMR_8504  (cytosol)
   Genes: ALDH3A2 or ALDH2 or ALDH1B1 or ALDH9A1 or ALDH7A1

35. (No1)
   7.9365e-05 prot_P51648 [extracellular] + pmet_HMR_8504 [cytosol] => D-lactate [cytosol] + 2 H+ [cytosol] + NADH [cytosol]
   Genes: ALDH3A2

36. (No2)
   7.9365e-05 prot_P05091 [extracellular] + pmet_HMR_8504 [cytosol] => D-lactate [cytosol] + 2 H+ [cytosol] + NADH [cytosol]
   Genes: ALDH2

37. (No3)
   7.9365e-05 prot_P30837 [extracellular] + pmet_HMR_8504 [cytosol] => D-lactate [cytosol] + 2 H+ [cytosol] + NADH [cytosol]
   Genes: ALDH1B1

38. (No4)
   7.9365e-05 prot_P49189 [extracellular] + pmet_HMR_8504 [cytosol] => D-lactate [cytosol] + 2 H+ [cytosol] + NADH [cytosol]
   Genes: ALDH9A1

39. (No5)
   7.9365e-05 prot_P49419 [extracellular] + pmet_HMR_8504 [cytosol] => D-lactate [cytosol] + 2 H+ [cytosol] + NADH [cytosol]
   Genes: ALDH7A1

40. (arm)
   D-lactaldehyde + H+ + NADPH => pmet_HMR_8509  (cytosol)
   Genes: AKR7A2 or AKR1B1 or AKR1A1

41. (No1)
   1.5518e-06 prot_O43488 [extracellular] + pmet_HMR_8509 [cytosol] => NADP+ [cytosol] + propane-1,2-diol [cytosol]
   Genes: AKR7A2

42. (arm)
   NAD+ + propane-1,2-diol => pmet_HMR_8507  (cytosol)
   Genes: PTGR3 or ADH5

43. (No1)
   0.00057249 prot_Q8N4Q0 [extracellular] + pmet_HMR_8507 [cytosol] => D-lactaldehyde [cytosol] + H+ [cytosol] + NADH [cytosol]
   Genes: PTGR3

44. (No2)
   1.5288e-07 prot_P11766 [extracellular] + pmet_HMR_8507 [cytosol] => D-lactaldehyde [cytosol] + H+ [cytosol] + NADH [cytosol]
   Genes: ADH5

45. (arm)
   NAD+ + propane-1,2-diol => pmet_HMR_8508  (cytosol)
   Genes: PTGR3 or ADH5

46. (No1)
   0.00057249 prot_Q8N4Q0 [extracellular] + pmet_HMR_8508 [cytosol] => H+ [cytosol] + lactaldehyde [cytosol] + NADH [cytosol]
   Genes: PTGR3

47. (arm)
   H+ + lactaldehyde + NADPH => pmet_HMR_3855  (cytosol)
   Genes: AKR1B1 or AKR1B10

48. (No1)
   1.9425e-06 prot_P15121 [extracellular] + pmet_HMR_3855 [cytosol] => NADP+ [cytosol] + propane-1,2-diol [cytosol]
   Genes: AKR1B1

49. (No2)
   1.5518e-06 prot_O60218 [extracellular] + pmet_HMR_3855 [cytosol] => NADP+ [cytosol] + propane-1,2-diol [cytosol]
   Genes: AKR1B10

50. (arm)
   H2O + lactaldehyde + NAD+ => pmet_HMR_8503  (cytosol)
   Genes: ALDH3B1 or ALDH3A2 or ALDH3A1 or ALDH9A1 or ALDH7A1 or ALDH1A3

51. (No1)
   6.132e-06 prot_P43353 [extracellular] + pmet_HMR_8503 [cytosol] => 2 H+ [cytosol] + L-lactate [cytosol] + NADH [cytosol]
   Genes: ALDH3B1

52. HMR_8514, EC 1.1.2.4
   2 ferricytochrome C [mitochondria] + L-lactate [cytosol] => 2 ferrocytochrome C [mitochondria] + 2 H+ [cytosol] + pyruvate [cytosol]
   Genes: CYB5D1

53. (No2)
   7.9365e-05 prot_P51648 [extracellular] + pmet_HMR_8503 [cytosol] => 2 H+ [cytosol] + L-lactate [cytosol] + NADH [cytosol]
   Genes: ALDH3A2

54. (No3)
   6.132e-06 prot_P30838 [extracellular] + pmet_HMR_8503 [cytosol] => 2 H+ [cytosol] + L-lactate [cytosol] + NADH [cytosol]
   Genes: ALDH3A1

55. (No4)
   7.9365e-05 prot_P49189 [extracellular] + pmet_HMR_8503 [cytosol] => 2 H+ [cytosol] + L-lactate [cytosol] + NADH [cytosol]
   Genes: ALDH9A1

56. (No5)
   7.9365e-05 prot_P49419 [extracellular] + pmet_HMR_8503 [cytosol] => 2 H+ [cytosol] + L-lactate [cytosol] + NADH [cytosol]
   Genes: ALDH7A1

57. (No6)
   6.132e-06 prot_P47895 [extracellular] + pmet_HMR_8503 [cytosol] => 2 H+ [cytosol] + L-lactate [cytosol] + NADH [cytosol]
   Genes: ALDH1A3

58. (No2)
   1.5288e-07 prot_P11766 [extracellular] + pmet_HMR_8508 [cytosol] => H+ [cytosol] + lactaldehyde [cytosol] + NADH [cytosol]
   Genes: ADH5

59. (No2)
   1.9425e-06 prot_P15121 [extracellular] + pmet_HMR_8509 [cytosol] => NADP+ [cytosol] + propane-1,2-diol [cytosol]
   Genes: AKR1B1

60. (No3)
   2.0276e-05 prot_P14550 [extracellular] + pmet_HMR_8509 [cytosol] => NADP+ [cytosol] + propane-1,2-diol [cytosol]
   Genes: AKR1A1

61. (No2)
   pmet_HMR_3857 [cytosol] + 1.5964e-07 prot_Q6PII5 [extracellular] => D-lactate [cytosol] + GSH [cytosol] + H+ [cytosol]
   Genes: HAGHL

62. (No2)
   pmet_HMR_3853 [cytosol] + 2.4582e-07 prot_Q9HC38 [extracellular] => (R)-S-lactoylglutathione [cytosol]
   Genes: GLOD4

63. (arm)
   H+ + methylglyoxal + NADH => pmet_HMR_3854  (cytosol)
   Genes: AKR1B1 or AKR1B10

64. (No1)
   0.00064599 prot_P15121 [extracellular] + pmet_HMR_3854 [cytosol] => lactaldehyde [cytosol] + NAD+ [cytosol]
   Genes: AKR1B1

65. (No2)
   5.4466e-07 prot_O60218 [extracellular] + pmet_HMR_3854 [cytosol] => lactaldehyde [cytosol] + NAD+ [cytosol]
   Genes: AKR1B10

66. (arm)
   H+ + methylglyoxal + NADPH => pmet_HMR_8497  (cytosol)
   Genes: AKR7A2 or AKR1B1 or AKR1A1

67. (No1)
   1.5518e-06 prot_O43488 [extracellular] + pmet_HMR_8497 [cytosol] => hydroxyacetone [cytosol] + NADP+ [cytosol]
   Genes: AKR7A2

68. (arm)
   H+ + hydroxyacetone + NADPH => pmet_HMR_8500  (cytosol)
   Genes: AKR7A2 or AKR1B1 or AKR1A1

69. (No1)
   1.5518e-06 prot_O43488 [extracellular] + pmet_HMR_8500 [cytosol] => NADP+ [cytosol] + propane-1,2-diol [cytosol]
   Genes: AKR7A2

70. (No2)
   1.9425e-06 prot_P15121 [extracellular] + pmet_HMR_8500 [cytosol] => NADP+ [cytosol] + propane-1,2-diol [cytosol]
   Genes: AKR1B1

71. (No3)
   4.2735e-05 prot_P14550 [extracellular] + pmet_HMR_8500 [cytosol] => NADP+ [cytosol] + propane-1,2-diol [cytosol]
   Genes: AKR1A1

72. (No2)
   0.00064599 prot_P15121 [extracellular] + pmet_HMR_8497 [cytosol] => hydroxyacetone [cytosol] + NADP+ [cytosol]
   Genes: AKR1B1

73. (No3)
   4.2735e-05 prot_P14550 [extracellular] + pmet_HMR_8497 [cytosol] => hydroxyacetone [cytosol] + NADP+ [cytosol]
   Genes: AKR1A1

74. (No1)
   H+ [cytosol] + methylglyoxal [cytosol] + NADPH [cytosol] + 3.3029e-06 prot_Q9UBQ7 [extracellular] => D-lactaldehyde [cytosol] + NADP+ [cytosol]
   Genes: GRHPR

75. (arm)
   H2O + lactaldehyde + NAD+ => pmet_HMR_8506  (mitochondria)
   Genes: ALDH3A2 or ALDH2 or ALDH1B1 or ALDH9A1 or ALDH7A1

76. (No1)
   7.9365e-05 prot_P51648 [extracellular] + pmet_HMR_8506 [mitochondria] => 2 H+ [mitochondria] + L-lactate [mitochondria] + NADH [mitochondria]
   Genes: ALDH3A2

77. (No2)
   7.9365e-05 prot_P05091 [extracellular] + pmet_HMR_8506 [mitochondria] => 2 H+ [mitochondria] + L-lactate [mitochondria] + NADH [mitochondria]
   Genes: ALDH2

78. (No3)
   7.9365e-05 prot_P30837 [extracellular] + pmet_HMR_8506 [mitochondria] => 2 H+ [mitochondria] + L-lactate [mitochondria] + NADH [mitochondria]
   Genes: ALDH1B1

79. (No4)
   7.9365e-05 prot_P49189 [extracellular] + pmet_HMR_8506 [mitochondria] => 2 H+ [mitochondria] + L-lactate [mitochondria] + NADH [mitochondria]
   Genes: ALDH9A1

80. (No5)
   7.9365e-05 prot_P49419 [extracellular] + pmet_HMR_8506 [mitochondria] => 2 H+ [mitochondria] + L-lactate [mitochondria] + NADH [mitochondria]
   Genes: ALDH7A1

81. (arm)
   (R)-S-lactoylglutathione + H2O => pmet_HMR_8511  (mitochondria)
   Genes: HAGH or HAGHL

82. (No1)
   1.5964e-07 prot_Q16775 [extracellular] + pmet_HMR_8511 [mitochondria] => D-lactate [mitochondria] + GSH [mitochondria] + H+ [mitochondria]
   Genes: HAGH

83. (No2)
   1.5964e-07 prot_Q6PII5 [extracellular] + pmet_HMR_8511 [mitochondria] => D-lactate [mitochondria] + GSH [mitochondria] + H+ [mitochondria]
   Genes: HAGHL

84. (No1)
   DHAP [cytosol] + 4.085e-05 prot_Q13825 [extracellular] => methylglyoxal [cytosol] + Pi [cytosol]
   Genes: AUH